Cysteine and methionine metabolism in Blattabacterium sp. (Mastotermes darwiniensis) str. MADAR
Subsystem of Path2Models BMID000000141697, a genome-scale metabolic model of Blattabacterium sp. (Mastotermes darwiniensis) str. MADAR. It holds 15 reactions and 7 genes.
The model assigns no subsystems; reactions are grouped by the KEGG pathway of their KEGG reaction, so a group may be only a fragment of its pathway. Arrows are two-way because the pipeline did not curate directions.

reaction | equation | compartment | EC | gene rule | PMID
ATP:L-aspartate 4-phosphotransferase | ATP + L-aspartate(1-) <=> 4-phosphonato-L-aspartic acid(2-) + ADP | intracellular | 2.7.2.4 | MADAR_223 | -
L-Aspartate-4-semialdehyde:NADP+ oxidoreductase (phosphorylating) | H(+) + 4-phosphonato-L-aspartic acid(2-) + NADPH <=> L-aspartate 4-semialdehyde + NADP(+) + phosphate | intracellular | 1.2.1.11 | MADAR_318 | -
L-Homoserine:NAD+ oxidoreductase | H(+) + NADH(2-) + L-aspartate 4-semialdehyde <=> L-homoserine zwitterion + NAD(+) | intracellular | 1.1.1.3 | MADAR_223 | -
L-homoserine:NADP+ oxidoreductase | H(+) + L-aspartate 4-semialdehyde + NADPH <=> L-homoserine zwitterion + NADP(+) | intracellular | 1.1.1.3 | MADAR_223 | -
O3-acetyl-L-serine:hydrogen-sulfide 2-amino-2-carboxyethyltransferase | acetate + L-cysteine zwitterion <=> O-acetyl-L-serine zwitterion + hydrogen sulfide | intracellular | 2.5.1.47, 2.5.1.49, 2.5.1.65, 4.2.99.8 | MADAR_338 | -
acetyl-CoA:L-serine O-acetyltransferase | CoA + O-acetyl-L-serine zwitterion <=> acetyl-CoA(4-) + L-serine | intracellular | 2.3.1.30 | MADAR_339 | -
L-cysteate:2-oxoglutarate aminotransferase | 2-oxoglutarate + L-cysteate(1-) <=> 3-sulfonatopyruvate(2-) + L-glutamate | intracellular | 2.6.1.1 | MADAR_088 | -
3-sulfino-L-alanine:2-oxoglutarate aminotransferase | 2-oxoglutarate + 3-sulfino-L-alanine <=> 3-sulfinyl-pyruvate + L-glutamate | intracellular | 2.6.1.-, 2.6.1.1 | MADAR_088 | -
L-Cysteine:2-oxoglutarate aminotransferase | 2-oxoglutarate + L-cysteine zwitterion <=> 3-mercaptopyruvate + L-glutamate | intracellular | 2.6.1.1, 2.6.1.3 | MADAR_088 | -
L-cysteine:2-oxoglutarate aminotransferase | 2-oxoglutarate + L-cysteine zwitterion <=> 3-mercaptopyruvate + glutamate(1-) | intracellular | 2.6.1.1 | MADAR_088 | -
5-Methyltetrahydropteroyltri-L-glutamate:L-homocysteine S-methyltransferase | homocysteine zwitterion + 5-methyltetrahydropteroyltri-L-glutamate(4-) <=> tetrahydropteroyltri-L-glutamate(4-) + L-methionine zwitterion | intracellular | 2.1.1.14 | MADAR_498 | -
ATP:L-methionine S-adenosyltransferase | H2O + ATP + L-methionine zwitterion <=> diphosphate(3-) + S-adenosyl-L-methionine + phosphate | intracellular | 2.5.1.6 | MADAR_078 | -
S-Adenosyl-L-methionine:L-homocysteine S-methyltransferase | H(+) + S-adenosyl-L-homocysteine + L-methionine zwitterion <=> homocysteine zwitterion + S-adenosyl-L-methionine | intracellular | 2.1.1.-, 2.1.1.10 | MADAR_498 | -
5-Methyltetrahydrofolate:L-homocysteine S-methyltransferase | L-methionine zwitterion + (6S)-5,6,7,8-tetrahydrofolate <=> homocysteine zwitterion + 5-methyltetrahydrofolate(2-) | intracellular | 2.1.1.13, 2.1.1.14 | MADAR_498 | -
Trimethylaminoacetate:L-homosysteine S-methyltransferase | homocysteine zwitterion + betaine <=> N,N-dimethylglycine zwitterion + L-methionine zwitterion | intracellular | 2.1.1.5 | MADAR_498 | -